One subsystem of Alcanivorax-pacificus (paromita98/RECONSTRUCTION-OF-GENOME-SCALE-METABOLIC-MODEL), a genome-scale metabolic model of Isoalcanivorax pacificus: 5 reactions and 8 genes.

1. Succinate-semialdehyde:NAD+ oxidoreductase, EC 1.2.1.24
   H2O + NAD + 4-Oxobutanoate → 2 H+ + NADH + Succinate  (cytosol)
   Genes: NZ_CP004387_1_1313383_1312028 or NZ_CP004387_1_1556292_1557737 or NZ_CP004387_1_1605592_1607118 or NZ_CP004387_1_2756613_2758019 or NZ_CP004387_1_773321_771885

2. Succinate-semialdehyde:NADP+ oxidoreductase, EC 1.2.1.79
   H2O + NADP + 4-Oxobutanoate → 2 H+ + NADPH + Succinate  (cytosol)
   Genes: NZ_CP004387_1_1313383_1312028 or NZ_CP004387_1_1556292_1557737 or NZ_CP004387_1_1605592_1607118 or NZ_CP004387_1_2756649_2758028 or NZ_CP004387_1_732242_733525 or NZ_CP004387_1_773321_771885

3. beta-alanine:2-oxoglutarate aminotransferase, EC 2.6.1.120
   2-Oxoglutarate + beta-Alanine ⇌ L-Glutamate + 3-Oxopropanoate  (cytosol)
   Genes: NZ_CP004387_1_1332490_1331375

4. 4-hydroxybutanoate:NADP+ oxidoreductase, EC 1.2.1.16
   H+ + NADPH + 4-Oxobutanoate → NADP + 4-Hydroxybutanoate  (cytosol)
   Genes: NZ_CP004387_1_773321_771885

5. 4-Hydroxybutanoate:NAD+ oxidoreductase, EC 1.2.1.16
   H+ + NADH + 4-Oxobutanoate ⇌ NAD + 4-Hydroxybutanoate  (cytosol)
   Genes: NZ_CP004387_1_773321_771885

Subsystem: 4-aminobutanoate degradation III